AGORA2 Enterococcus faecium UAA910: Reactions with no subsystem
Organism: Enterococcus faecium UAA910
3 reactions and 5 genes.

- ADP [cytosol] + 4 H+ [extracellular space] + phosphate [cytosol] -> ATP [cytosol] + H2O [cytosol] + 3 H+ [cytosol]. ATP synthase (four protons for one ATP) (EC 3.6.3.14), encoded by SMO_RS10190 and unknown genes and SMO_RS10185 and unknown gene and SMO_RS10195 and unknown gene and SMO_RS10175 and SMO_RS10180.
- Reduced ferredoxin + NADP+ -> Oxidized ferredoxin + H+ + NADPH in the cytosol. frdo (EC 1.18.1.2), no gene assigned.
- 0.0079397 10-Formyltetrahydrofolate + 0.0079397 2-Demethylmenaquinone 8 + 0.0079397 5-Methyltetrahydrofolate + 0.0079397 acyl carrier protein + 0.0018061 Peptidoglycan polymer (n subunits) + 0.0079397 Adenosylcobalamin + 0.0018061 Anteisoheptadecanoyllipoteichoic acid (n=24), linked, unsubstituted + 0.0018061 Anteisoheptadecanoyllipoteichoic acid (n=24), linked, N-acetyl-D-glucosamine + 0.0018061 Anteisoheptadecanoyllipoteichoic acid (n=24), linked, D-alanine substituted + 0.0018061 Anteisoheptadecanoyllipoteichoic acid (n=24), linked, glucose substituted + 0.26756 L-alanine + 0.0079397 S-Adenosyl-L-methionine + 0.1934 L-arginine + 0.14833 L-asparagine + 0.14833 L-aspartate + 41.2914 ATP + 0.0079397 calcium(2+) + 0.0079397 Chloride + 0.0085871 cardiolipin (tetraoctadecanoyl, n-C18:0) + 0.0085871 cardiolipin (14-methyl-hexadecanoyl, anteiso-C17) + 0.0085871 cardiolipin (15-methyl-hexadecanoyl, iso-C17) + 0.0079397 CoA + 0.0079397 Co2+ + 0.026124 CTP + 0.0079397 Cu2+ + 0.056954 L-cysteine + 0.016475 dATP + 0.010401 dCTP + 0.010401 dGTP + DNA replication + 0.016475 dTTP + 0.0079397 FAD + 0.0079397 Fe2+ + 0.0079397 Fe3+ + 0.261 L-glutamine + 0.261 L-glutamate + 0.40933 Glycine + 0.0018061 glycerol teichoic acid (n=45), linked, unsubstituted + 0.0018061 glycerol teichoic acid (n=45), linked, D-ala substituted + 0.0018061 glycerol teichoic acid (n=45), linked, glucose substituted + 0.0079397 Reduced glutathione + 0.042403 GTP + 41.257 H+ + 0.081948 L-histidine + 0.0018061 Isoheptadecanoyllipoteichoic acid (n=24), linked, unsubstituted + 0.0018061 Isoheptadecanoyllipoteichoic acid (n=24), linked, N-acetyl-D-glucosamine + 0.0018061 Isoheptadecanoyllipoteichoic acid (n=24), linked, D-alanine substituted + 0.0018061 Isoheptadecanoyllipoteichoic acid (n=24), linked, glucose substituted + 0.27043 L-isoleucine + 0.0079397 potassium + 0.34746 L-leucine + 0.3237 L-lysine + 0.1135 L-methionine + 0.0079397 magnesium + 0.0079397 Mn2+ + 0.0079397 Menaquinone 8 + 0.0079397 NAD+ + 0.0079397 NADP+ + 0.0085871 phosphatidylethanolamine (dioctadecanoyl, n-C18:0) + 0.0085871 Phosphatidylethanolamine (14-methyl-hexadecanoyl, anteiso-C17) + 0.0085871 Phosphatidylethanolamine (15-methyl-hexadecanoyl, iso-C17) + 0.0085871 Phosphatidylglycerol (dioctadecanoyl, n-C18:0) + 0.0085871 Phosphatidylglycerol (14-methyl-hexadecanoyl, anteiso-C17) + 0.0085871 Phosphatidylglycerol (15-methyl-hexadecanoyl, iso-C17) + 0.17619 L-phenylalanine + 0.0079397 Protoheme + 0.16103 L-proline + Protein biosynthesis + 0.0079397 Putrescine + 0.0079397 Pyridoxal 5-phosphate + 0.0079397 Ubiquinone-8 + 0.0079397 Riboflavin + RNA transcription + 0.21675 L-serine + 0.0079397 Siroheme + 0.0079397 sulfate + 0.0079397 Spermidine + 0.0018061 Stearoyllipoteichoic acid (n=24), linked, unsubstituted + 0.0018061 Stearoyllipoteichoic acid (n=24), linked, N-acetyl-D-glucosamine + 0.0018061 Stearoyllipoteichoic acid (n=24), linked, D-alanine substituted + 0.0018061 Stearoyllipoteichoic acid (n=24), linked, glucose substituted + 0.0018061 minor teichoic acid (acetylgalactosamine glucose phosphate, n=30) + 0.0079397 5,6,7,8-Tetrahydrofolate + 0.0079397 Thiamine diphosphate + 0.18684 L-threonine + 0.054496 L-tryptophan + 0.11104 L-tyrosine + 0.0018061 Undecaprenyl diphosphate + 0.001806 UDP-D-glucuronate + 0.028225 UTP + 0.30772 L-valine + 0.0079397 Zinc -> 0.0072242 Peptidoglycan polymer (n-1 subunits) + 41.257 ADP + 0.0079397 apoprotein + Produced biomass + 0.0079397 Cobinamide + 0.0079397 5,6-Dimethylbenzimidazole + 45.354 H2O + 41.2491 phosphate + 0.1849 Diphosphate in the cytosol. bio1, no gene assigned.

Genes: SMO_RS10190, SMO_RS10185, SMO_RS10195, SMO_RS10175, SMO_RS10180